Path2Models BMID000000141948: Bisphenol degradation
Organism: Methylovorus sp. (strain SIP3-4)
1 reaction and 1 gene.
The model assigns no subsystems; reactions are grouped by the KEGG pathway of their KEGG reaction, so a group may be only a fragment of its pathway. Arrows are two-way because the pipeline did not curate directions.

1. R09105 (MNXR18600_i), EC 3.1.1.-
   H(+) + 4-hydroxybenzoate + hydroquinone <=> 4-Hydroxyphenyl-4-hydroxybenzoate + H2O  (intracellular)
   Genes: Msip34_1915
   KEGG R09105